1010840.4 (emmamglass/PATHGENN): Fatty acid elongation
Organism: Streptococcus pyogenes MGAS1882
9 reactions and 5 genes.
The model file names no subsystems; reactions are grouped by the subsystem or pathway that their identifiers have in BiGG, VMH, KEGG or MetaCyc, so a group may be only a fragment of its pathway.
The model names genes by KEGG entries, such as cyb:CYB_0112. These are probably homologs, not this organism's own genes.

reaction | equation | compartment | EC | gene rule | PMID
Palmitoyl-Coa Deacylase | Palmitoyl-CoA + H2O → Palmitate + CoA + H+ | cytosol | 3.1.2.2, 3.1.2.22 | cyb:CYB_0112 | -
Acetyl-Coa C-Acyltransferase, Putative / 3-Ketoacyl-Coa Thiolase, Putative | Acetyl-CoA + Butyryl-CoA ⇌ 3-Oxohexanoyl-CoA + CoA | cytosol | 2.3.1.16, 2.3.1.9 | stg:MGAS15252_0155 or stg:MGAS15252_0461 or sph:MGAS10270_Spy1461 | -
Enoyl-Coa Hydratase (C8:0) | (S)-Hydroxyoctanoyl-CoA ⇌ (2E)-Octenoyl-CoA + H2O | cytosol | 4.2.1.17, 4.2.1.74 | dex:HWD60_13890 | -
Enoyl-Coa Hydratase (C6:0) | (S)-Hydroxyhexanoyl-CoA ⇌ (2E)-Hexenoyl-CoA + H2O | cytosol | 4.2.1.-, 4.2.1.17, 4.2.1.74 | dex:HWD60_13890 | -
Enoyl-Coa Hydratase (C14:0) | (S)-3-Hydroxytetradecanoyl-CoA ⇌ (2E)-Tetradecenoyl-CoA + H2O | cytosol | 4.2.1.17, 4.2.1.74 | dex:HWD60_13890 | -
Enoyl-Coa Hydratase (C12:0) | (S)-3-Hydroxydodecanoyl-CoA ⇌ (2E)-Dodecenoyl-CoA + H2O | cytosol | 4.2.1.17, 4.2.1.74 | dex:HWD60_13890 | -
Enoyl-Coa Hydratase (C10:0) | (S)-Hydroxydecanoyl-CoA ⇌ (2E)-Decenoyl-CoA + H2O | cytosol | 4.2.1.17, 4.2.1.74 | dex:HWD60_13890 | -
(3S)-3-Hydroxyacyl-CoA hydro-lyase | (S)-3-Hydroxyacyl-CoA ⇌ trans-2-Enoyl-CoA + H2O | cytosol | 4.2.1.-, 4.2.1.134, 4.2.1.17 | dex:HWD60_13890 | -
Enoyl-Coa Hydratase (C16:0) | (S)-3-Hydroxyhexadecanoyl-CoA ⇌ (2E)-Hexadecenoyl-CoA + H2O | cytosol | 4.2.1.17, 4.2.1.74 | dex:HWD60_13890 | -